A KEGG organism pathway
Organism: Lactobacillus amylovorus GRL1118 (Prokaryotes > Bacteria > Bacilli > Lactobacillus)
Projected from a reference pathway through KEGG orthologs, so not all of it need apply to this organism.

## Reactions
  Acetoacetyl-[acp] => (3R)-3-Hydroxybutanoyl-[acyl-carrier protein]. (3R)-3-Hydroxybutanoyl-[acyl-carrier protein] + NADP+ <=> Acetoacetyl-[acp] + NADPH + H+ (R04533, EC 1.1.1.100). Catalysed by 3-oxoacyl-[acyl-carrier protein] reductase: LAB52_03270.
  3-Oxohexanoyl-[acp] => (3R)-3-Hydroxyhexanoyl-[acyl-carrier protein]. (3R)-3-Hydroxyhexanoyl-[acyl-carrier protein] + NADP+ <=> 3-Oxohexanoyl-[acp] + NADPH + H+ (R04953, EC 1.1.1.100). Catalysed by 3-oxoacyl-[acyl-carrier protein] reductase: LAB52_03270.
  3-Oxooctanoyl-[acp] => (3R)-3-Hydroxyoctanoyl-[acyl-carrier protein]. (3R)-3-Hydroxyoctanoyl-[acyl-carrier protein] + NADP+ <=> 3-Oxooctanoyl-[acp] + NADPH + H+ (R04536, EC 1.1.1.100). Catalysed by 3-oxoacyl-[acyl-carrier protein] reductase: LAB52_03270.
  3-Oxodecanoyl-[acp] => (3R)-3-Hydroxydecanoyl-[acyl-carrier protein]. (3R)-3-Hydroxydecanoyl-[acyl-carrier protein] + NADP+ <=> 3-Oxodecanoyl-[acp] + NADPH (R04534, EC 1.1.1.100). Catalysed by 3-oxoacyl-[acyl-carrier protein] reductase: LAB52_03270.
  3-Oxododecanoyl-[acp] => (3R)-3-Hydroxydodecanoyl-[acyl-carrier protein]. (3R)-3-Hydroxydodecanoyl-[acyl-carrier protein] + NADP+ <=> 3-Oxododecanoyl-[acp] + NADPH + H+ (R04964, EC 1.1.1.100). Catalysed by 3-oxoacyl-[acyl-carrier protein] reductase: LAB52_03270.
  3-Oxotetradecanoyl-[acp] => (3R)-3-Hydroxytetradecanoyl-[acyl-carrier protein]. (3R)-3-Hydroxytetradecanoyl-[acyl-carrier protein] + NADP+ <=> 3-Oxotetradecanoyl-[acp] + NADPH + H+ (R04566, EC 1.1.1.100). Catalysed by 3-oxoacyl-[acyl-carrier protein] reductase: LAB52_03270.
  3-Oxohexadecanoyl-[acp] => (3R)-3-Hydroxypalmitoyl-[acyl-carrier protein]. (3R)-3-Hydroxypalmitoyl-[acyl-carrier protein] + NADP+ <=> 3-Oxohexadecanoyl-[acp] + NADPH + H+ (R04543, EC 1.1.1.100). Catalysed by 3-oxoacyl-[acyl-carrier protein] reductase: LAB52_03270.
  3-Oxohexanoyl-CoA <=> Butanoyl-CoA + Acetyl-CoA. Acetyl-CoA + Butanoyl-CoA <=> CoA + 3-Oxohexanoyl-CoA (R01177, EC 2.3.1.9). Catalysed by acetyl-CoA C-acetyltransferase: LAB52_03095.
  Acetoacetyl-CoA <=> Acetyl-CoA. 2 Acetyl-CoA <=> CoA + Acetoacetyl-CoA (R00238, EC 2.3.1.9). Catalysed by acetyl-CoA C-acetyltransferase: LAB52_03095.
  3-Oxostearoyl-[acp] => (3R)-3-Hydroxyoctadecanoyl-[acyl-carrier protein]. 3-Oxostearoyl-[acp] + NADPH + H+ <=> (3R)-3-Hydroxyoctadecanoyl-[acyl-carrier protein] + NADP+ (R07763, EC 1.1.1.100). Catalysed by 3-oxoacyl-[acyl-carrier protein] reductase: LAB52_03270.

This pathway is Fatty acid metabolism - Lactobacillus amylovorus GRL1118.
KEGG pathway lay01212
Class: Pathway map
